A KEGG organism pathway
Organism: Borrelia recurrentis (Prokaryotes > Bacteria > Spirochaetota > Borrelia)
The steps and any description are KEGG's general ones. This genome's genes are matched to them by orthology.

Reaction sequence 1:
Step 1: beta-D-Glucose 6-phosphate <=> D-Glucono-1,5-lactone 6-phosphate. beta-D-Glucose 6-phosphate + NADP+ <=> D-Glucono-1,5-lactone 6-phosphate + NADPH + H+ (R02736, EC 1.1.1.363, 1.1.1.49). Catalysed by glucose-6-phosphate 1-dehydrogenase: zwf (BRE_643). Alternatively: beta-D-Glucose 6-phosphate + NAD+ <=> D-Glucono-1,5-lactone 6-phosphate + NADH + H+ (R10907, EC 1.1.1.363). Catalysed by glucose-6-phosphate 1-dehydrogenase: zwf.
Step 2: D-Glucono-1,5-lactone 6-phosphate <=> 6-Phospho-D-gluconate. D-Glucono-1,5-lactone 6-phosphate + H2O <=> 6-Phospho-D-gluconate (R02035, EC 3.1.1.31). Catalysed by 6-phosphogluconolactonase: pgl (BRE_222).
Step 3: 6-Phospho-D-gluconate <=> D-Ribulose 5-phosphate. 6-Phospho-D-gluconate + NADP+ <=> D-Ribulose 5-phosphate + CO2 + NADPH + H+ (R01528, EC 1.1.1.44). Catalysed by 6-phosphogluconate dehydrogenase: gnd (BRE_566). Alternatively: 6-Phospho-D-gluconate + NAD+ <=> D-Ribulose 5-phosphate + CO2 + NADH + H+ (R10221, EC 1.1.1.343). Catalysed by 6-phosphogluconate dehydrogenase: gnd.

Reaction sequence 2:
Step 1: Acetyl-CoA <=> Acetyl phosphate. Acetyl-CoA + Orthophosphate <=> CoA + Acetyl phosphate (R00230, EC 2.3.1.8). Catalysed by phosphate acetyltransferase: pta (BRE_593).
Step 2: Acetyl phosphate <=> Acetate. ATP + Acetate <=> ADP + Acetyl phosphate (R00315, EC 2.7.2.1). Catalysed by acetate kinase: ackA (BRE_629).

Reaction sequence 3 (genes listed for only part of it):
Step 1: beta-D-Glucose 6-phosphate <=> D-Glucono-1,5-lactone 6-phosphate. Reaction R02736 (zwf), as in step 1 of reaction sequence 1. Alternatively: Reaction R10907 (zwf), as in step 1 of reaction sequence 1.
Step 2: D-Glucono-1,5-lactone 6-phosphate <=> 6-Phospho-D-gluconate. Reaction R02035 (pgl), as in step 2 of reaction sequence 1.
Step 3: 6-Phospho-D-gluconate <=> D-Ribulose 5-phosphate. Reaction R01528 (gnd), as in step 3 of reaction sequence 1. Alternatively: Reaction R10221 (gnd), as in step 3 of reaction sequence 1.
Step 4: D-Ribulose 5-phosphate <=> D-Xylulose 5-phosphate. Reaction R01529. No gene is listed for this step.
Step 5: From the product of step 3: D-Ribulose 5-phosphate <=> D-Ribose 5-phosphate. D-Ribose 5-phosphate <=> D-Ribulose 5-phosphate (R01056, EC 5.3.1.6). Catalysed by ribose 5-phosphate isomerase A: rpi (BRE_663).
Step 6: D-Ribose 5-phosphate + D-Xylulose 5-phosphate <=> Sedoheptulose 7-phosphate + D-Glyceraldehyde 3-phosphate. Reaction R01641. No gene is listed for this step.
Step 7: Sedoheptulose 7-phosphate + D-Glyceraldehyde 3-phosphate <=> D-Erythrose 4-phosphate + D-Fructose 6-phosphate. Reaction R08575. No gene is listed for this step.
Step 8: D-Erythrose 4-phosphate + D-Xylulose 5-phosphate <=> D-Fructose 6-phosphate + D-Glyceraldehyde 3-phosphate. Reaction R01067. No gene is listed for this step.
Step 9: D-Fructose 6-phosphate <=> alpha-D-Glucose 6-phosphate. alpha-D-Glucose 6-phosphate <=> D-Fructose 6-phosphate (R13199, EC 5.3.1.9). Catalysed by glucose-6-phosphate isomerase: pgi (BRE_736).
Step 10: alpha-D-Glucose 6-phosphate <=> beta-D-Glucose 6-phosphate (R02739, EC 5.3.1.9). Catalysed by glucose-6-phosphate isomerase: pgi.

Reaction sequence 4 (genes listed for only part of it):
Step 1: D-Ribulose 5-phosphate + Formaldehyde <=> D-arabino-Hex-3-ulose 6-phosphate. Reaction R05338. No gene is listed for this step.
Step 2: D-arabino-Hex-3-ulose 6-phosphate <=> D-Fructose 6-phosphate. Reaction R05339. No gene is listed for this step.
Step 3: D-Fructose 6-phosphate <=> D-Fructose 1,6-bisphosphate. ATP + D-Fructose 6-phosphate <=> ADP + D-Fructose 1,6-bisphosphate (R00756, EC 2.7.1.11). Catalysed by 6-phosphofructokinase 1: pfk (BRE_733).
Step 4: D-Fructose 1,6-bisphosphate <=> D-Glyceraldehyde 3-phosphate. D-Fructose 1,6-bisphosphate <=> Glycerone phosphate + D-Glyceraldehyde 3-phosphate (R01068, EC 4.1.2.13). Catalysed by fructose-bisphosphate aldolase, class II: fba (BRE_446).

Further reactions:
- Acetoacetyl-CoA <=> Acetyl-CoA. 2 Acetyl-CoA <=> CoA + Acetoacetyl-CoA (R00238, EC 2.3.1.9). Catalysed by acetyl-CoA C-acetyltransferase: fadA (BRE_111).
- 3-Phospho-D-glycerate <=> 3-Phospho-D-glyceroyl phosphate. ATP + 3-Phospho-D-glycerate <=> ADP + 3-Phospho-D-glyceroyl phosphate (R01512, EC 2.7.2.3). Catalysed by phosphoglycerate kinase: pgk (BRE_59).
- 3-Phospho-D-glyceroyl phosphate <=> D-Glyceraldehyde 3-phosphate. D-Glyceraldehyde 3-phosphate + Orthophosphate + NAD+ <=> 3-Phospho-D-glyceroyl phosphate + NADH + H+ (R01061, EC 1.2.1.12). Catalysed by glyceraldehyde 3-phosphate dehydrogenase (phosphorylating): gap (BRE_60).
- D-Glyceraldehyde 3-phosphate <=> Glycerone phosphate (R01015, EC 5.3.1.1). Catalysed by triosephosphate isomerase (TIM): tpi (BRE_58).
- D-Erythrose 4-phosphate + Glycerone phosphate <=> Sedoheptulose 1,7-bisphosphate. Sedoheptulose 1,7-bisphosphate <=> Glycerone phosphate + D-Erythrose 4-phosphate (R01829, EC 4.1.2.13). Catalysed by fructose-bisphosphate aldolase, class II: fba.
- Glycine <=> L-Serine. 5,10-Methylenetetrahydrofolate + Glycine + H2O <=> Tetrahydrofolate + L-Serine (R00945, EC 2.1.2.1). Catalysed by glycine hydroxymethyltransferase: glyA (BRE_605).
- 2-Phospho-D-glycerate <=> Phosphoenolpyruvate. 2-Phospho-D-glycerate <=> Phosphoenolpyruvate + H2O (R00658, EC 4.2.1.11). Catalysed by enolase 1/2/3: eno (BRE_340).
- 10-Formyltetrahydrofolate <=> 5,10-Methenyltetrahydrofolate. 5,10-Methenyltetrahydrofolate + H2O <=> 10-Formyltetrahydrofolate + H+ (R01655, EC 3.5.4.9). Catalysed by methylenetetrahydrofolate dehydrogenase (NADP+) / methenyltetrahydrofolate cyclohydrolase: folD (BRE_30).
- 5,10-Methenyltetrahydrofolate <=> 5,10-Methylenetetrahydrofolate. 5,10-Methylenetetrahydrofolate + NADP+ <=> 5,10-Methenyltetrahydrofolate + NADPH (R01220, EC 1.5.1.5). Catalysed by methylenetetrahydrofolate dehydrogenase (NADP+) / methenyltetrahydrofolate cyclohydrolase: folD.
- Pyruvate <=> Phosphoenolpyruvate. ATP + Pyruvate <=> ADP + Phosphoenolpyruvate (R00200, EC 2.7.1.40). Catalysed by pyruvate kinase: pyk (BRE_351).
- L-Glutamate <=> L-Glutamyl-tRNA(Glu). tRNA(Glu) + L-Glutamate + ATP <=> L-Glutamyl-tRNA(Glu) + Diphosphate + AMP (R05578, EC 6.1.1.17). Catalysed by glutamyl-tRNA synthetase: gltX (BRE_371).
- D-Fructose 6-phosphate <=> D-Fructose 1,6-bisphosphate. Diphosphate + D-Fructose 6-phosphate <=> Orthophosphate + D-Fructose 1,6-bisphosphate (R00764, EC 2.7.1.90). Catalysed by diphosphate-dependent phosphofructokinase: pfpB (BRE_25).
- D-Ribose 5-phosphate <=> 5-Phospho-alpha-D-ribose 1-diphosphate. ATP + D-Ribose 5-phosphate <=> AMP + 5-Phospho-alpha-D-ribose 1-diphosphate (R01049, EC 2.7.6.1). Catalysed by ribose-phosphate pyrophosphokinase: prs (BRE_549).
- L-Serine <=> 5,10-Methylenetetrahydromethanopterin. L-Serine + 5,6,7,8-Tetrahydromethanopterin <=> 5,10-Methylenetetrahydromethanopterin + Glycine + H2O (R09099, EC 2.1.2.1). Catalysed by glycine hydroxymethyltransferase: glyA.
- 2-Phospho-D-glycerate <=> 3-Phospho-D-glycerate (R01518, EC 5.4.2.11). Catalysed by 2,3-bisphosphoglycerate-dependent phosphoglycerate mutase: gpmA (BRE_664).
- alpha-D-Glucose 6-phosphate <=> beta-D-Fructose 6-phosphate (R02740, EC 5.3.1.9). Catalysed by glucose-6-phosphate isomerase: pgi.
- 3'-Phosphoadenylyl sulfate <=> Adenylyl sulfate. 3'-Phosphoadenylyl sulfate + H2O <=> Adenylyl sulfate + Orthophosphate (R00508, EC 3.1.3.7). Catalysed by bifunctional oligoribonuclease and PAP phosphatase NrnA: BRE_625.
- Hydrogen sulfide <=> Sulfur. Hydrogen sulfide + NAD+ <=> Sulfur + NADH + H+ (R10419, EC 1.8.1.18). Catalysed by CoA-dependent NAD(P)H sulfur oxidoreductase: nox (BRE_734).
- Hydrogen sulfide <=> Sulfur. Hydrogen sulfide + NADP+ <=> Sulfur + NADPH + H+ (R10438, EC 1.8.1.18). Catalysed by CoA-dependent NAD(P)H sulfur oxidoreductase: nox.
- Thiosulfate <=> Sulfite. Thiosulfate + Cyanide ion <=> Sulfite + Thiocyanate (R01931, EC 2.8.1.1). Catalysed by thiosulfate sulfurtransferase: glpE (BRE_21).
- D-Glucose 1-phosphate <=> UDP-glucose. UTP + D-Glucose 1-phosphate <=> Diphosphate + UDP-glucose (R00289, EC 2.7.7.9). Catalysed by UTP--glucose-1-phosphate uridylyltransferase: gtaB (BRE_206), BRE_8.
- D-Fructose 1-phosphate <=> Glycerone phosphate. D-Fructose 1-phosphate <=> Glycerone phosphate + D-Glyceraldehyde (R02568, EC 4.1.2.13). Catalysed by fructose-bisphosphate aldolase, class II: fba.
- D-Glucose 1-phosphate <=> alpha-D-Glucose 6-phosphate (R00959, EC 5.4.2.2). Catalysed by phosphoglucomutase: femD (BRE_9).
- Benzoyl phosphate <=> Benzoate. Benzoyl phosphate + H2O <=> Benzoate + Orthophosphate (R01421, EC 3.6.1.7). Catalysed by acylphosphatase: acyP (BRE_6011).
- (S)-Lactate <=> Pyruvate. (S)-Lactate + NAD+ <=> Pyruvate + NADH + H+ (R00703, EC 1.1.1.27). Catalysed by L-lactate dehydrogenase: ldh (BRE_89).
- N-Succinyl-LL-2,6-diaminoheptanedioate <=> LL-2,6-Diaminoheptanedioate. N-Succinyl-LL-2,6-diaminoheptanedioate + H2O <=> Succinate + LL-2,6-Diaminoheptanedioate (R02734, EC 3.5.1.18). Catalysed by succinyl-diaminopimelate desuccinylase: BRE_576.
- D-Fructose <=> D-Fructose 1-phosphate. Protein N(pi)-phospho-L-histidine + D-Fructose <=> Protein histidine + D-Fructose 1-phosphate (R03232, EC 2.7.1.202). Catalysed by fructose PTS system EIIBC or EIIC component: fruA-1 (BRE_406), fruA-2 (BRE_636).

This pathway is Microbial metabolism in diverse environments - Borrelia recurrentis.
KEGG pathway bre01120
Class: Pathway map

Modules complete in this genome:
- Pentose phosphate pathway, oxidative phase, glucose-6P => ribulose-5P (M00006)
- Phosphate acetyltransferase-acetate kinase pathway, acetyl-CoA => acetate (M00579)
- Sulfur reduction, sulfur => sulfide (M00986)
